SRR9275525.asm1 (Gibbons-Lab/2021_microbiome_course_data): Inositol phosphate metabolism
Organism: an organism or community that the file does not name
3 reactions and 2 genes.
The model file names no subsystems; reactions are grouped by the subsystem or pathway that their identifiers have in BiGG, VMH, KEGG or MetaCyc, so a group may be only a fragment of its pathway.

reaction | equation | compartment | EC | gene rule | PMID
MI1PS: Myo Inositol 1 phosphate synthase | D-Glucose 6-phosphate → 1D-myo-Inositol 1-phosphate | cytosol | 5.5.1.4 | k141_14_78 | -
MI3PS: 1D-myo-inositol-3-phosphate lyase (isomerizing) | D-Glucose 6-phosphate ⇌ 1D-myo-Inositol 3-phosphate | cytosol | 5.5.1.4 | k141_14_78 | -
MI3PP: 1D-myo-Inositol 3-phosphate phosphohydrolase | H2O + 1D-myo-Inositol 3-phosphate → Myo-Inositol + Phosphate | cytosol | 3.1.3.25 | k141_17_125 | -

Genes: k141_14_78, k141_17_125